Fructose and mannose metabolism in Helicobacter pylori (strain ATCC 700392 / 26695)
Subsystem of Path2Models BMID000000142407, a genome-scale metabolic model of Helicobacter pylori (strain ATCC 700392 / 26695). It holds 10 reactions and 7 genes.
The model assigns no subsystems; reactions are grouped by the KEGG pathway of their KEGG reaction, so a group may be only a fragment of its pathway. Arrows are two-way because the pipeline did not curate directions.

1. D-fructose-1,6-bisphosphate D-glyceraldehyde-3-phosphate-lyase (glycerone-phosphate-forming) (MNXR2184_i), EC 4.1.2.13
   D-fructofuranose 1,6-bisphosphate(4-) <-> D-glyceraldehyde 3-phosphate + glycerone phosphate  (intracellular)
   Genes: C694_00875

2. D-glyceraldehyde-3-phosphate aldose-ketose-isomerase (MNXR5115_i), EC 5.3.1.1
   glycerone phosphate <-> D-glyceraldehyde 3-phosphate  (intracellular)
   Genes: C694_00965

3. D-Fructose 1-phosphate D-glyceraldehyde-3-phosphate-lyase (MNXR2185_i), EC 4.1.2.13
   D-glyceraldehyde + glycerone phosphate <-> D-fructofuranose 1-phosphate(2-)  (intracellular)
   Genes: C694_00875

4. L-Fuculose-1-phosphate lactaldehyde-lyase (MNXR2194_i), EC 4.1.2.17
   (S)-lactaldehyde + glycerone phosphate <-> L-fuculose 1-phosphate(2-)  (intracellular)
   Genes: C694_00555

5. D-Fructose-1,6-bisphosphate 1-phosphohydrolase (MNXR39683_i), EC 3.1.3.11
   H2O + D-fructofuranose 1,6-bisphosphate(4-) <-> beta-D-fructofuranose 6-phosphate(2-) + phosphate  (intracellular)
   Genes: C694_07150

6. ATP:D-fructose-6-phosphate 1-phosphotransferase (MNXR39694_i), EC 2.7.1.11
   H(+) + D-fructofuranose 1,6-bisphosphate(4-) + ADP <-> ATP + beta-D-fructofuranose 6-phosphate(2-)  (intracellular)
   Genes: C694_07150

7. diphosphate:D-fructose-6-phosphate 1-phosphotransferase (MNXR39690_i), EC 2.7.1.90
   H(+) + D-fructofuranose 1,6-bisphosphate(4-) + phosphate <-> diphosphate(3-) + beta-D-fructofuranose 6-phosphate(2-)  (intracellular)
   Genes: C694_07150

8. D-mannose 6-phosphate 1,6-phosphomutase (MNXR4351_i), EC 5.4.2.8
   alpha-D-mannose 1-phosphate(2-) <-> D-mannopyranose 6-phosphate(2-)  (intracellular)
   Genes: C694_06590

9. GDP-L-fucose:NADP+ 4-oxidoreductase (3,5-epimerizing) (MNXR2597_i), EC 1.1.1.271
   H(+) + GDP-4-dehydro-6-deoxy-alpha-D-mannose(2-) + NADPH <-> GDP-beta-L-fucose(2-) + NADP(+)  (intracellular)
   Genes: C694_00205

10. GDP-mannose 4,6-hydro-lyase (GDP-4-dehydro-6-deoxy-D-mannose-forming) (MNXR2783_i), EC 4.2.1.47
   H2O + GDP-4-dehydro-6-deoxy-alpha-D-mannose(2-) <-> GDP-alpha-D-mannose  (intracellular)
   Genes: C694_00200